Path2Models BMID000000142708: Limonene and pinene degradation
Organism: Oligotropha carboxidovorans (strain ATCC 49405 / DSM 1227 / OM5)
2 reactions and 1 gene.
The model assigns no subsystems; reactions are grouped by the KEGG pathway of their KEGG reaction, so a group may be only a fragment of its pathway. Arrows are two-way because the pipeline did not curate directions.

reaction | equation | compartment | EC | gene rule | PMID
trans-2-Methyl-5-isopropylhexa-2,5-dienoyl-CoA hydro-lyase | 3-Hydroxy-2,6-dimethyl-5-methylene-heptanoyl-CoA ⇌ trans-2-Methyl-5-isopropylhexa-2,5-dienoyl-CoA + H2O | intracellular | 4.2.1.17 | OCA5_c27450 | -
cis-2-Methyl-5-isopropylhexa-2,5-dienoyl-CoA hydro-lyase | 3-Hydroxy-2,6-dimethyl-5-methylene-heptanoyl-CoA ⇌ cis-2-Methyl-5-isopropylhexa-2,5-dienoyl-CoA + H2O | intracellular | 4.2.1.17 | OCA5_c27450 | -